Purine synthesis in Erysipelotrichaceae nov ERR1022332
Subsystem of AGORA2 Erysipelotrichaceae nov ERR1022332, a genome-scale metabolic model of Erysipelotrichaceae nov ERR1022332, version 2.01. It holds 11 reactions and 10 genes.

- N6-(1,2-Dicarboxyethyl)-AMP <-> AMP + Fumarate in the cytosol. adenylsuccinate lyase (EC 4.3.2.2), encoded by ERR1022332.contigs.RAST.CDS.2513.
- (S)-2-[5-Amino-1-(5-phospho-D-ribosyl)imidazole-4-carboxamido]succinate <-> 5-Amino-1-(5-Phospho-D-ribosyl)imidazole-4-carboxamide + Fumarate in the cytosol. adenylosuccinate lyase (EC 4.3.2.2), encoded by ERR1022332.contigs.RAST.CDS.2513.
- 10-Formyltetrahydrofolate + 5-Amino-1-(5-Phospho-D-ribosyl)imidazole-4-carboxamide <-> 5-Formamido-1-(5-phospho-D-ribosyl)imidazole-4-carboxamide + 5,6,7,8-Tetrahydrofolate in the cytosol. Phosphoribosylaminoimidazolecarboxamide Formyltransferase (EC 2.1.2.3), encoded by ERR1022332.contigs.RAST.CDS.2516 and ERR1022332.contigs.RAST.CDS.2516.
- H2O + IMP <-> 5-Formamido-1-(5-phospho-D-ribosyl)imidazole-4-carboxamide in the cytosol. IMP Cyclohydrolase (EC 2.1.2.3, 3.5.4.10), encoded by ERR1022332.contigs.RAST.CDS.2516 and ERR1022332.contigs.RAST.CDS.2516.
- L-glutamine + H2O + 5-Phospho-alpha-D-ribose 1-diphosphate -> L-glutamate + Diphosphate + 5-Phospho-beta-D-ribosylamine in the cytosol. Glutamine Phosphoribosyldiphosphate Amidotransferase (EC 2.4.2.14), encoded by ERR1022332.contigs.RAST.CDS.2200 or ERR1022332.contigs.RAST.CDS.381.
- ATP + Glycine + 5-Phospho-beta-D-ribosylamine -> ADP + N1-(5-Phospho-D-ribosyl)glycinamide + H+ + phosphate in the cytosol. phosphoribosylglycinamide synthetase (EC 6.3.4.13), encoded by ERR1022332.contigs.RAST.CDS.2515.
- 10-Formyltetrahydrofolate + N1-(5-Phospho-D-ribosyl)glycinamide -> N2-Formyl-N1-(5-phospho-D-ribosyl)glycinamide + H+ + 5,6,7,8-Tetrahydrofolate in the cytosol. phosphoribosylglycinamide formyltransferase, irreversible (EC 2.1.2.2), encoded by ERR1022332.contigs.RAST.CDS.2517.
- ATP + N2-Formyl-N1-(5-phospho-D-ribosyl)glycinamide + L-glutamine + H2O -> ADP + 2-(Formamido)-N1-(5-phospho-D-ribosyl)acetamidine + L-glutamate + H+ + phosphate in the cytosol. Phosphoribosylformylglycinamidine Synthase (EC 6.3.5.3), encoded by ERR1022332.contigs.RAST.CDS.2514 and unknown gene and ERR1022332.contigs.RAST.CDS.2514.
- ATP + 2-(Formamido)-N1-(5-phospho-D-ribosyl)acetamidine -> ADP + 5-amino-1-(5-phospho-D-ribosyl)imidazole + 2 H+ + phosphate in the cytosol. phosphoribosylaminoimidazole synthase (EC 6.3.3.1), encoded by ERR1022332.contigs.RAST.CDS.2518.
- 5-amino-1-(5-phospho-D-ribosyl)imidazole + ATP + Bicarbonate -> 5-amino-1-(5-phospho-D-ribosyl)imidazole-4-carboxylate + ADP + H+ + phosphate in the cytosol. Phosphoribosylaminoimidazole carboxylase (EC 4.1.1.21), encoded by ERR1022332.contigs.RAST.CDS.2520 and unknown gene.
- 5-amino-1-(5-phospho-D-ribosyl)imidazole-4-carboxylate + L-aspartate + ATP -> (S)-2-[5-Amino-1-(5-phospho-D-ribosyl)imidazole-4-carboxamido]succinate + ADP + H+ + phosphate in the cytosol. phosphoribosylaminoimidazolesuccinocarboxamide synthase (EC 6.3.2.6), encoded by ERR1022332.contigs.RAST.CDS.2519.

Genes: ERR1022332.contigs.RAST.CDS.2513, ERR1022332.contigs.RAST.CDS.2516, ERR1022332.contigs.RAST.CDS.2520, ERR1022332.contigs.RAST.CDS.2517, ERR1022332.contigs.RAST.CDS.2200, ERR1022332.contigs.RAST.CDS.381, ERR1022332.contigs.RAST.CDS.2515, ERR1022332.contigs.RAST.CDS.2518, ERR1022332.contigs.RAST.CDS.2519, ERR1022332.contigs.RAST.CDS.2514